GCF_964252155.1 (pascalaldo/bigg_models_data): Histidine metabolism
Organism: an organism or community that the file does not name
10 reactions and 13 genes.
The model file names no subsystems; reactions are grouped by the subsystem or pathway that their identifiers have in BiGG, VMH, KEGG or MetaCyc, so a group may be only a fragment of its pathway.

1. Phosphoribosylpyrophosphate synthetase, EC 2.7.6.1
   ATP + Alpha-D-Ribose 5-phosphate <-> AMP + H+ + 5-Phospho-alpha-D-ribose 1-diphosphate  (cytosol)
   Genes: CLOINNGCF_964252155_19195

2. ATP phosphoribosyltransferase, EC 2.4.2.17
   ATP + 5-Phospho-alpha-D-ribose 1-diphosphate -> Diphosphate + 1-(5-Phosphoribosyl)-ATP  (cytosol)
   Genes: CLOINNGCF_964252155_14875

3. Phosphoribosyl-ATP pyrophosphatase, EC 3.6.1.31
   H2O + 1-(5-Phosphoribosyl)-ATP -> H+ + Diphosphate + 1-(5-Phosphoribosyl)-AMP  (cytosol)
   Genes: CLOINNGCF_964252155_14915

4. Phosphoribosyl-AMP cyclohydrolase, EC 3.5.4.19
   H2O + 1-(5-Phosphoribosyl)-AMP -> 1-(5-Phosphoribosyl)-5-[(5-phosphoribosylamino)methylideneamino]imidazole-4-carboxamide  (cytosol)
   Genes: CLOINNGCF_964252155_14910 or CLOINNGCF_964252155_14915

5. 1-(5-phosphoribosyl)-5-[(5-phosphoribosylamino)methylideneamino)imidazole-4-carboxamide isomerase, EC 5.3.1.16
   1-(5-Phosphoribosyl)-5-[(5-phosphoribosylamino)methylideneamino]imidazole-4-carboxamide <-> 5-[(5-phospho-1-deoxyribulos-1-ylamino)methylideneamino]-1-(5-phosphoribosyl)imidazole-4-carboxamide  (cytosol)
   Genes: CLOINNGCF_964252155_14900

6. Imidazole-glycerol-3-phosphate synthase, EC 2.4.2.-, 4.1.3.-
   L-Glutamine + 5-[(5-phospho-1-deoxyribulos-1-ylamino)methylideneamino]-1-(5-phosphoribosyl)imidazole-4-carboxamide -> 5-Amino-1-(5-Phospho-D-ribosyl)imidazole-4-carboxamide + D-erythro-1-(Imidazol-4-yl)glycerol 3-phosphate + L-Glutamate + H+  (cytosol)
   Genes: CLOINNGCF_964252155_14905 or (CLOINNGCF_964252155_14895 and CLOINNGCF_964252155_14905)

7. Imidazoleglycerol-phosphate dehydratase, EC 4.2.1.19
   D-erythro-1-(Imidazol-4-yl)glycerol 3-phosphate -> H2O + 3-(Imidazol-4-yl)-2-oxopropyl phosphate  (cytosol)
   Genes: CLOINNGCF_964252155_14890

8. Histidinol-phosphate transaminase, EC 2.6.1.9
   L-Glutamate + 3-(Imidazol-4-yl)-2-oxopropyl phosphate -> 2-Oxoglutarate + L-Histidinol phosphate  (cytosol)
   Genes: CLOINNGCF_964252155_14885

9. Histidinol-phosphatase, EC 3.1.3.15
   H2O + L-Histidinol phosphate -> L-Histidinol + Phosphate  (cytosol)
   Genes: CLOINNGCF_964252155_03375 or CLOINNGCF_964252155_05915 or CLOINNGCF_964252155_11135 or CLOINNGCF_964252155_14890

10. Histidinol dehydrogenase, EC 1.1.1.23
   H2O + L-Histidinol + 2 Nicotinamide adenine dinucleotide -> 3 H+ + L-Histidine + 2 Nicotinamide adenine dinucleotide - reduced  (cytosol)
   Genes: CLOINNGCF_964252155_14880